Threonine and Lysine Metabolism in Escherichia coli str. K-12 substr. MG1655
Subsystem of OGalacModel (HelgeMonsson/MasterThesis), a genome-scale metabolic model of Escherichia coli str. K-12 substr. MG1655. It holds 20 reactions and 26 genes.
The model file names no subsystems; reactions are grouped by the subsystem or pathway that their identifiers have in BiGG, VMH, KEGG or MetaCyc, so a group may be only a fragment of its pathway.

1. Aspartate kinase, EC 2.7.2.4
   L-Aspartate + ATP <-> 4-Phospho-L-aspartate + ADP  (cytosol)
   Genes: thrA or metL or lysC

2. Aspartate-semialdehyde dehydrogenase, EC 1.2.1.11
   L-Aspartate 4-semialdehyde + Nicotinamide adenine dinucleotide phosphate + Phosphate <-> 4-Phospho-L-aspartate + H+ + Nicotinamide adenine dinucleotide phosphate - reduced  (cytosol)
   Genes: asd

3. L-allo-threonine dehydrogenase, EC 1.1.1.381
   L-Allo-threonine + Nicotinamide adenine dinucleotide phosphate <-> L-2-Amino-3-oxobutanoate + H+ + Nicotinamide adenine dinucleotide phosphate - reduced  (cytosol)
   Genes: ydfG

4. L-2-amino-3-oxobutanoate decarboxylation (spontaneous), EC 1.1.1.381
   L-2-Amino-3-oxobutanoate + H+ -> Aminoacetone + CO2  (cytosol)
   Genes: none (spontaneous)

5. Aminopropanol dehydrogenase reversible, EC 1.1.1.75, 2.3.1.37
   Aminoacetone + H+ + Nicotinamide adenine dinucleotide - reduced <-> 1-Aminopropan-2-ol + Nicotinamide adenine dinucleotide  (cytosol)
   Genes: gldA

6. Homoserine dehydrogenase (NADPH), EC 1.1.1.3
   L-Homoserine + Nicotinamide adenine dinucleotide phosphate <-> L-Aspartate 4-semialdehyde + H+ + Nicotinamide adenine dinucleotide phosphate - reduced  (cytosol)
   Genes: metL or thrA

7. Dihydrodipicolinate synthase
   L-Aspartate 4-semialdehyde + Pyruvate -> 2,3-Dihydrodipicolinate + 2 H2O + H+  (cytosol)
   Genes: dapA

8. Dihydrodipicolinate reductase (NADPH), EC 1.3.1.26
   2,3-Dihydrodipicolinate + H+ + Nicotinamide adenine dinucleotide phosphate - reduced -> Nicotinamide adenine dinucleotide phosphate + 2,3,4,5-Tetrahydrodipicolinate  (cytosol)
   Genes: dapB

9. Tetrahydrodipicolinate succinylase, EC 2.3.1.117
   H2O + Succinyl-CoA + 2,3,4,5-Tetrahydrodipicolinate -> Coenzyme A + N-Succinyl-2-L-amino-6-oxoheptanedioate  (cytosol)
   Genes: dapD

10. Succinyldiaminopimelate transaminase, EC 2.6.1.17
   2-Oxoglutarate + N-Succinyl-LL-2,6-diaminoheptanedioate <-> L-Glutamate + N-Succinyl-2-L-amino-6-oxoheptanedioate  (cytosol)
   Genes: argD or puuE or astC or gabT or serC

11. Homoserine kinase, EC 2.7.1.39
   ATP + L-Homoserine -> ADP + H+ + O-Phospho-L-homoserine  (cytosol)
   Genes: thrB

12. Threonine synthase, EC 4.2.3.1
   H2O + O-Phospho-L-homoserine -> Phosphate + L-Threonine  (cytosol)
   Genes: thrC

13. Threonine aldolase, EC 4.1.2.48, 4.1.2.5
   L-Threonine -> Acetaldehyde + Glycine  (cytosol)
   Genes: glyA or ltaE

14. Phospho-L-threonine phosphatase (periplasmic), EC 3.1.3
   H2O + L-Threonine O-3-phosphate -> Phosphate + L-Threonine  (periplasm)
   Genes: aphA or phoA

15. Succinyl-diaminopimelate desuccinylase, EC 3.5.1.18
   H2O + N-Succinyl-LL-2,6-diaminoheptanedioate -> LL-2,6-Diaminoheptanedioate + Succinate  (cytosol)
   Genes: dapE

16. Diaminopimelate epimerase, EC 5.1.1.7
   LL-2,6-Diaminoheptanedioate <-> Meso-2,6-Diaminoheptanedioate  (cytosol)
   Genes: dapF

17. Diaminopimelate decarboxylase, EC 4.1.1.20
   Meso-2,6-Diaminoheptanedioate + H+ -> CO2 + L-Lysine  (cytosol)
   Genes: lysA

18. Lysine 2,3-aminomutase, EC 5.4.3.2
   L-Lysine <-> (3S)-3,6-Diaminohexanoate  (cytosol)
   Genes: epmB

19. Lysine decarboxylase, EC 4.1.1.18
   H+ + L-Lysine -> 1,5-Diaminopentane + CO2  (cytosol)
   Genes: ldcC or cadA

20. L-allo-Threonine Aldolase
   L-Allo-threonine -> Acetaldehyde + Glycine  (cytosol)
   Genes: glyA or ltaE

Genes: gldA, asd, thrA, metL, lysC, ydfG, lysA, dapF, dapB, dapA, thrB, epmB, ldcC, cadA, aphA, phoA, dapE, argD, puuE, astC, gabT, serC, dapD, glyA, ltaE, thrC